# Biosynthesis of amino acids - Vibrio pomeroyi YSX02
KEGG pathway vpx01230
Organism: Vibrio pomeroyi YSX02
Derived from the reference map by orthology, which does not show that the pathway is active here.
Only part of this genome's gene assignments is listed here.
Class: Pathway map

This map presents a modular architecture of the biosynthesis pathways of twenty amino acids, which may be viewed as consisting of the core part and its extensions. The core part is the KEGG module for conversion of three-carbon compounds from glyceraldehyde-3P to pyruvate, together with the pathways around serine and glycine. This KEGG module is the most conserved one in the KEGG MODULE database and is found in almost all the completely sequenced genomes. The extensions are the pathways containing the reaction modules RM001, RM033, RM032, and RM002 for biosynthesis of branched-chain amino acids (left) and basic amino acids (bottom), and the pathways for biosynthesis of histidine and aromatic amino acids (top right). It is interesting to note that the so-called essential amino acids that cannot be synthesized in human and other organisms generally appear in these extensions. Furthermore, the bottom extension of basic amino acids appears to be most divergent containing multiple pathways for lysine biosynthesis and multiple gene sets for arginine biosynthesis.

Pentose phosphate pathway, non-oxidative phase, fructose-6P => ribose-5P (module M00007, complete in this genome):
Step 1: D-Fructose 6-phosphate + D-Glyceraldehyde 3-phosphate <=> D-Erythrose 4-phosphate + D-Xylulose 5-phosphate (R01067, EC 2.2.1.1). Catalysed by transketolase: tkt (L0992_18460).
Step 2: D-Erythrose 4-phosphate + D-Fructose 6-phosphate <=> Sedoheptulose 7-phosphate + D-Glyceraldehyde 3-phosphate. Reaction R08575.
Step 3: Sedoheptulose 7-phosphate + D-Glyceraldehyde 3-phosphate <=> D-Ribose 5-phosphate + D-Xylulose 5-phosphate (R01641, EC 2.2.1.1). Catalysed by transketolase: tkt.
Step 4: D-Xylulose 5-phosphate <=> D-Ribulose 5-phosphate. Reaction R01529.
Step 5: D-Ribulose 5-phosphate <=> D-Ribose 5-phosphate. D-Ribose 5-phosphate <=> D-Ribulose 5-phosphate (R01056, EC 5.3.1.6). Catalysed by ribose 5-phosphate isomerase A: rpiA (L0992_13665).

Citrate cycle, first carbon oxidation, oxaloacetate => 2-oxoglutarate (module M00010, complete in this genome):
Step 1: Oxaloacetate + Acetyl-CoA => Citrate. Citrate + CoA <=> Acetyl-CoA + H2O + Oxaloacetate (R00351, EC 2.3.3.5). Catalysed by 2-methylcitrate synthase: prpC (L0992_08860).
Step 2: Citrate => Isocitrate. Citrate <=> cis-Aconitate + H2O (R01325, EC 4.2.1.3). Catalysed by aconitate hydratase 2 / 2-methylisocitrate dehydratase: acnB (L0992_13175). Then: Isocitrate <=> cis-Aconitate + H2O (R01900, EC 4.2.1.3). Catalysed by aconitate hydratase 2 / 2-methylisocitrate dehydratase: acnB. Alternatively: Citrate <=> Isocitrate (R01324, EC 4.2.1.3). Catalysed by aconitate hydratase 2 / 2-methylisocitrate dehydratase: acnB.
Step 3: Isocitrate => 2-Oxoglutarate. Reaction R01899 then R00268 or R00267 or R00709.

Threonine biosynthesis, aspartate => homoserine => threonine (module M00018, partly present):
Step 1: L-Aspartate => 4-Phospho-L-aspartate. ATP + L-Aspartate <=> ADP + 4-Phospho-L-aspartate (R00480, EC 2.7.2.4). Catalysed by bifunctional aspartokinase / homoserine dehydrogenase 1: thrA (L0992_02480).
Step 2: 4-Phospho-L-aspartate => L-Aspartate 4-semialdehyde. Reaction R02291.
Step 3: L-Aspartate 4-semialdehyde => L-Homoserine. L-Homoserine + NAD+ <=> L-Aspartate 4-semialdehyde + NADH + H+ (R01773, EC 1.1.1.3). Catalysed by bifunctional aspartokinase / homoserine dehydrogenase 1: thrA. Alternatively: L-Homoserine + NADP+ <=> L-Aspartate 4-semialdehyde + NADPH + H+ (R01775, EC 1.1.1.3). Catalysed by bifunctional aspartokinase / homoserine dehydrogenase 1: thrA.
Step 4: L-Homoserine => O-Phospho-L-homoserine. ATP + L-Homoserine <=> ADP + O-Phospho-L-homoserine (R01771, EC 2.7.1.39). Catalysed by homoserine kinase: thrB (L0992_02485).
Step 5: O-Phospho-L-homoserine => L-Threonine. Reaction R01466.

Tyrosine biosynthesis, chorismate => HPP => tyrosine (module M00025, partly present):
Step 1: Chorismate <=> Prephenate (R01715, EC 5.4.99.5). Catalysed by chorismate mutase / prephenate dehydrogenase: tyrA (L0992_02750).
Step 2: Prephenate => 3-(4-Hydroxyphenyl)pyruvate. Prephenate + NAD+ <=> 3-(4-Hydroxyphenyl)pyruvate + CO2 + NADH + H+ (R01728, EC 1.3.1.12). Catalysed by chorismate mutase / prephenate dehydrogenase: tyrA.
Step 3: 3-(4-Hydroxyphenyl)pyruvate => L-Tyrosine. L-Tyrosine + 2-Oxoglutarate <=> 3-(4-Hydroxyphenyl)pyruvate + L-Glutamate (R00734, EC 2.6.1.9). Catalysed by histidinol-phosphate aminotransferase: hisC (L0992_05680), hisC (L0992_10200).

Ornithine biosynthesis, glutamate => ornithine (module M00028, partly present):
Step 1: L-Glutamate => N-Acetyl-L-glutamate. Acetyl-CoA + L-Glutamate <=> CoA + N-Acetyl-L-glutamate (R00259, EC 2.3.1.1). Catalysed by amino-acid N-acetyltransferase: argA (L0992_03505).
Step 2: N-Acetyl-L-glutamate => N-Acetyl-L-glutamate 5-phosphate. ATP + N-Acetyl-L-glutamate <=> ADP + N-Acetyl-L-glutamate 5-phosphate (R02649, EC 2.7.2.8). Catalysed by acetylglutamate kinase: argB (L0992_14745).
Step 3: N-Acetyl-L-glutamate 5-phosphate => N-Acetyl-L-glutamate 5-semialdehyde. N-Acetyl-L-glutamate 5-semialdehyde + Orthophosphate + NADP+ <=> N-Acetyl-L-glutamate 5-phosphate + NADPH + H+ (R03443, EC 1.2.1.38). Catalysed by N-acetyl-gamma-glutamyl-phosphate reductase: argC (L0992_14750).
Step 4: N-Acetyl-L-glutamate 5-semialdehyde => N-Acetylornithine. Reaction R02283.
Step 5: N-Acetylornithine => L-Ornithine. Reaction R00669 or R02282.

Serine biosynthesis, glycerate-3P => serine (module M00020, partly present):
Step 1: 3-Phospho-D-glycerate <=> 3-Phosphonooxypyruvate. Reaction R01513.
Step 2: 3-Phosphonooxypyruvate <=> O-Phospho-L-serine. O-Phospho-L-serine + 2-Oxoglutarate <=> 3-Phosphonooxypyruvate + L-Glutamate (R04173, EC 2.6.1.52). Catalysed by phosphoserine aminotransferase: serC (L0992_06530).
Step 3: O-Phospho-L-serine => L-Serine. O-Phospho-L-serine + H2O <=> L-Serine + Orthophosphate (R00582, EC 3.1.3.3). Catalysed by phosphoserine phosphatase: serB (L0992_12855).

Further reactions:
Pyruvate => (S)-2-Acetolactate. (S)-2-Acetolactate + CO2 <=> 2 Pyruvate (R00226, EC 2.2.1.6). Catalysed by acetolactate synthase I/III small subunit: ilvN (L0992_02020).
2-Oxobutanoate => (S)-2-Aceto-2-hydroxybutanoate. Pyruvate + 2-Oxobutanoate <=> (S)-2-Aceto-2-hydroxybutanoate + CO2 (R08648, EC 2.2.1.6). Catalysed by acetolactate synthase I/III small subunit: ilvN.
(2S,4S)-4-Hydroxy-2,3,4,5-tetrahydrodipicolinate => 2,3,4,5-Tetrahydrodipicolinate. 2,3,4,5-Tetrahydrodipicolinate + NAD+ + H2O <=> (2S,4S)-4-Hydroxy-2,3,4,5-tetrahydrodipicolinate + NADH + H+ (R04198, EC 1.17.1.8). Catalysed by 4-hydroxy-tetrahydrodipicolinate reductase: dapB (L0992_02365).
(2S,4S)-4-Hydroxy-2,3,4,5-tetrahydrodipicolinate => 2,3,4,5-Tetrahydrodipicolinate. 2,3,4,5-Tetrahydrodipicolinate + NADP+ + H2O <=> (2S,4S)-4-Hydroxy-2,3,4,5-tetrahydrodipicolinate + NADPH + H+ (R04199, EC 1.17.1.8). Catalysed by 4-hydroxy-tetrahydrodipicolinate reductase: dapB.
LL-2,6-Diaminoheptanedioate <=> meso-2,6-Diaminoheptanedioate (R02735, EC 5.1.1.7). Catalysed by diaminopimelate epimerase: dapF (L0992_15510).
2,3,4,5-Tetrahydrodipicolinate => N-Succinyl-2-L-amino-6-oxoheptanedioate. Succinyl-CoA + 2,3,4,5-Tetrahydrodipicolinate + H2O <=> CoA + N-Succinyl-2-L-amino-6-oxoheptanedioate (R04365, EC 2.3.1.117). Catalysed by 2,3,4,5-tetrahydropyridine-2,6-dicarboxylate N-succinyltransferase: dapD (L0992_03445).
L-Citrulline + L-Aspartate => N-(L-Arginino)succinate. ATP + L-Citrulline + L-Aspartate <=> AMP + Diphosphate + N-(L-Arginino)succinate (R01954, EC 6.3.4.5). Catalysed by argininosuccinate synthase: L0992_14740.
2-Dehydro-3-deoxy-D-arabino-heptonate 7-phosphate => 3-Dehydroquinate. 2-Dehydro-3-deoxy-D-arabino-heptonate 7-phosphate <=> 3-Dehydroquinate + Orthophosphate (R03083, EC 4.2.3.4). Catalysed by 3-dehydroquinate synthase: aroB (L0992_14665).
Glycerone phosphate <=> D-Glyceraldehyde 3-phosphate. D-Glyceraldehyde 3-phosphate <=> Glycerone phosphate (R01015, EC 5.3.1.1). Catalysed by triosephosphate isomerase (TIM): tpiA (L0992_14865).
Phosphoenolpyruvate => Pyruvate. ATP + Pyruvate <=> ADP + Phosphoenolpyruvate (R00200, EC 2.7.1.40). Catalysed by pyruvate kinase: pykF (L0992_02035), pyk (L0992_10780).
L-Threonine => 2-Oxobutanoate. L-Threonine <=> 2-Oxobutanoate + Ammonia (R00996, EC 4.3.1.19). Catalysed by threonine dehydratase: ilvA (L0992_15980).
L-Methionine => S-Adenosyl-L-methionine. Orthophosphate + Diphosphate + S-Adenosyl-L-methionine <=> ATP + L-Methionine + H2O (R00177, EC 2.5.1.6). Catalysed by S-adenosylmethionine synthetase: metK (L0992_13720).
S-Adenosyl-L-homocysteine => S-Ribosyl-L-homocysteine. S-Adenosyl-L-homocysteine + H2O <=> S-Ribosyl-L-homocysteine + Adenine (R00194, EC 3.2.2.9). Catalysed by adenosylhomocysteine nucleosidase: mtnN (L0992_02410).
D-Fructose 6-phosphate <=> D-Fructose 1,6-bisphosphate. ATP + D-Fructose 6-phosphate <=> ADP + D-Fructose 1,6-bisphosphate (R00756, EC 2.7.1.11). Catalysed by 6-phosphofructokinase 1: pfkA (L0992_14875).
L-Glutamate => L-Glutamyl 5-phosphate. ATP + L-Glutamate <=> ADP + L-Glutamyl 5-phosphate (R00239, EC 2.7.2.11). Catalysed by glutamate 5-kinase: proB (L0992_12540).
Phenylpyruvate => L-Phenylalanine. L-Phenylalanine + 2-Oxoglutarate <=> Phenylpyruvate + L-Glutamate (R00694, EC 2.6.1.9). Catalysed by histidinol-phosphate aminotransferase: hisC.
L-Serine => O-Acetyl-L-serine. L-Serine + Acetyl-CoA <=> O-Acetyl-L-serine + CoA (R00586, EC 2.3.1.30). Catalysed by serine O-acetyltransferase: cysE (L0992_00805).
D-erythro-1-(Imidazol-4-yl)glycerol 3-phosphate => 3-(Imidazol-4-yl)-2-oxopropyl phosphate. D-erythro-1-(Imidazol-4-yl)glycerol 3-phosphate <=> 3-(Imidazol-4-yl)-2-oxopropyl phosphate + H2O (R03457, EC 4.2.1.19). Catalysed by imidazoleglycerol-phosphate dehydratase / histidinol-phosphatase: hisB (L0992_05685).
3-(Imidazol-4-yl)-2-oxopropyl phosphate => L-Histidinol phosphate. L-Histidinol phosphate + 2-Oxoglutarate <=> 3-(Imidazol-4-yl)-2-oxopropyl phosphate + L-Glutamate (R03243, EC 2.6.1.9). Catalysed by histidinol-phosphate aminotransferase: hisC.
L-Histidinol phosphate => L-Histidinol. L-Histidinol phosphate + H2O <=> L-Histidinol + Orthophosphate (R03013, EC 3.1.3.15). Catalysed by imidazoleglycerol-phosphate dehydratase / histidinol-phosphatase: hisB.
L-Aspartate => L-Asparagine. ATP + L-Aspartate + L-Glutamine + H2O <=> AMP + Diphosphate + L-Asparagine + L-Glutamate (R00578, EC 6.3.5.4). Catalysed by asparagine synthase (glutamine-hydrolysing): asnB (L0992_11800).
L-Glutamine => L-Glutamate. 2 L-Glutamate + NADP+ <=> L-Glutamine + 2-Oxoglutarate + NADPH + H+ (R00114, EC 1.4.1.13). Catalysed by glutamate synthase (NADPH) large chain: gltB (L0992_02425).
L-Threonine <=> Glycine. L-Threonine <=> Glycine + Acetaldehyde (R00751, EC 4.1.2.48). Catalysed by threonine aldolase: ltaE (L0992_17485).
L-Serine => Pyruvate. L-Serine <=> Pyruvate + Ammonia (R00220, EC 4.3.1.19). Catalysed by threonine dehydratase: ilvA.
L-Histidinol => L-Histidine. L-Histidinol + 2 NAD+ + H2O <=> L-Histidine + 2 NADH + 2 H+ (R01158, EC 1.1.1.23). Catalysed by histidinol dehydrogenase: hisD (L0992_05675).

Modules complete in this genome:
Histidine biosynthesis, PRPP => histidine (M00026)
Citrate cycle, first carbon oxidation, oxaloacetate => 2-oxoglutarate (M00010)
Pentose phosphate pathway, non-oxidative phase, fructose-6P => ribose-5P (M00007)
Isoleucine biosynthesis, threonine => 2-oxobutanoate => isoleucine (M00570)
